Pathway: Porphyrin metabolism - Bdellovibrio bacteriovorus W
KEGG pathway bbw00860
Organism: Bdellovibrio bacteriovorus W (Prokaryotes > Bacteria > Bdellovibrionota > Bdellovibrio)
The steps and any description are KEGG's general ones. This genome's genes are matched to them by orthology.
Class: Metabolism > Metabolism of cofactors and vitamins

Porphyrins are a group of chemical compounds with the backbone ring structure consisting of four linked pyrrole units. Metal complexes of porphyrins, as well as those of corrinoids with the one-carbon shorter ring structure, play important biological roles. They include iron-containing heme, magnesium-containing chlorophyll, nickel-containing coenzyme F430 and cobalt-containing cobamide (such as vitamin B12 coenzyme) as shown in this map.

Heme biosynthesis, plants and bacteria, glutamate => heme (module M00121, partly present):
1) L-Glutamate => L-Glutamyl-tRNA(Glu). tRNA(Glu) + L-Glutamate + ATP <=> L-Glutamyl-tRNA(Glu) + Diphosphate + AMP (R05578, EC 6.1.1.17). Catalysed by glutamyl-tRNA synthetase: BDW_08620.
2) L-Glutamyl-tRNA(Glu) => (S)-4-Amino-5-oxopentanoate. L-Glutamyl-tRNA(Glu) + NADPH + H+ <=> (S)-4-Amino-5-oxopentanoate + tRNA(Glu) + NADP+ (R04109, EC 1.2.1.70). Catalysed by glutamyl-tRNA reductase: BDW_12760.
3) (S)-4-Amino-5-oxopentanoate => 5-Aminolevulinate. 5-Aminolevulinate <=> (S)-4-Amino-5-oxopentanoate (R02272, EC 5.4.3.8). Catalysed by glutamate-1-semialdehyde 2,1-aminomutase: BDW_12770.
4) 5-Aminolevulinate => Porphobilinogen. 2 5-Aminolevulinate <=> Porphobilinogen + 2 H2O (R00036, EC 4.2.1.24). Catalysed by porphobilinogen synthase: BDW_12755.
5) Porphobilinogen => Hydroxymethylbilane. 4 Porphobilinogen + H2O <=> Hydroxymethylbilane + 4 Ammonia (R00084, EC 2.5.1.61). Catalysed by hydroxymethylbilane synthase: BDW_12765.
6) Hydroxymethylbilane => Uroporphyrinogen III. Reaction R03165. No gene is listed for this step.
7) Uroporphyrinogen III => Coproporphyrinogen III. Uroporphyrinogen III <=> Coproporphyrinogen III + 4 CO2 (R03197, EC 4.1.1.37). Catalysed by uroporphyrinogen decarboxylase: BDW_12785.
8) Coproporphyrinogen III => Protoporphyrinogen IX. Coproporphyrinogen III + 2 S-Adenosyl-L-methionine <=> Protoporphyrinogen IX + 2 CO2 + 2 L-Methionine + 2 5'-Deoxyadenosine (R06895, EC 1.3.98.3). Catalysed by oxygen-independent coproporphyrinogen III oxidase: BDW_12790.
9) Protoporphyrinogen IX => Protoporphyrin. Protoporphyrinogen IX + 3 Oxygen <=> Protoporphyrin + 3 Hydrogen peroxide (R03222, EC 1.3.3.4). Catalysed by protoporphyrinogen/coproporphyrinogen III oxidase: BDW_12795.
10) Protoporphyrin => Heme. Protoporphyrin + Fe2+ <=> Heme + 2 H+ (R00310, EC 4.98.1.1). Catalysed by protoporphyrin/coproporphyrin ferrochelatase: BDW_12800.

Heme biosynthesis, bacteria, glutamyl-tRNA => coproporphyrin III => heme (module M00926, partly present):
1) L-Glutamyl-tRNA(Glu) => (S)-4-Amino-5-oxopentanoate. Reaction R04109 (BDW_12760), as in step 2 of module M00121.
2) (S)-4-Amino-5-oxopentanoate => 5-Aminolevulinate. Reaction R02272 (BDW_12770), as in step 3 of module M00121.
3) 5-Aminolevulinate => Porphobilinogen. Reaction R00036 (BDW_12755), as in step 4 of module M00121.
4) Porphobilinogen => Hydroxymethylbilane. Reaction R00084 (BDW_12765), as in step 5 of module M00121.
5) Hydroxymethylbilane => Uroporphyrinogen III. Reaction R03165. No gene is listed for this step.
6) Uroporphyrinogen III => Coproporphyrinogen III. Reaction R03197 (BDW_12785), as in step 7 of module M00121.
7) Coproporphyrinogen III => Coproporphyrin III. Coproporphyrinogen III + 3 Oxygen <=> Coproporphyrin III + 3 Hydrogen peroxide (R04178, EC 1.3.3.15). Catalysed by protoporphyrinogen/coproporphyrinogen III oxidase: BDW_12795.
8) Coproporphyrin III => Fe-coproporphyrin III. Fe-coproporphyrin III + 2 H+ <=> Coproporphyrin III + Fe2+ (R11329, EC 4.99.1.9). Catalysed by protoporphyrin/coproporphyrin ferrochelatase: BDW_12800.
9) Fe-coproporphyrin III => Heme. Reaction R11522. No gene is listed for this step.

Further reactions:
Cob(II)yrinate a,c diamide => Adenosyl cobyrinate a,c diamide. 2 ATP + 2 Cob(II)yrinate a,c diamide + [Reduced NADPH---hemoprotein reductase] <=> 2 Triphosphate + 2 Adenosyl cobyrinate a,c diamide + [Oxidized NADPH---hemoprotein reductase] (R12184, EC 2.5.1.17). Catalysed by cob(I)alamin adenosyltransferase: BDW_05515.
Cob(I)yrinate a,c diamide => Adenosyl cobyrinate a,c diamide. Cob(I)yrinate a,c diamide + ATP <=> Adenosyl cobyrinate a,c diamide + Triphosphate (R05220, EC 2.5.1.17). Catalysed by cob(I)alamin adenosyltransferase: BDW_05515.
Uroporphyrinogen I => Coproporphyrinogen I. Uroporphyrinogen I <=> Coproporphyrinogen I + 4 CO2 (R04972, EC 4.1.1.37). Catalysed by uroporphyrinogen decarboxylase: BDW_12785.
Fe2+ => Fe3+. Oxygen + 4 Fe2+ + 4 H+ <=> 4 Fe3+ + 2 H2O (R00078, EC 1.16.3.1). Catalysed by bacterioferritin: BDW_05185.
Heme => Heme O. Heme + H2O + trans,trans-Farnesyl diphosphate <=> Heme O + Diphosphate (R07411, EC 2.5.1.141). Catalysed by heme o synthase: BDW_01025.
Heme O => Heme A. Heme O + H2O + 2 Acceptor <=> Heme A + 2 Reduced acceptor (R07412, EC 1.17.99.9). Catalysed by heme a synthase: BDW_08255.
Cob(I)alamin => Cobamide coenzyme. ATP + Cob(I)alamin <=> Triphosphate + Cobamide coenzyme (R01492, EC 2.5.1.17). Catalysed by cob(I)alamin adenosyltransferase: BDW_05515.
Cobinamide => Adenosyl cobinamide. ATP + Cobinamide <=> Triphosphate + Adenosyl cobinamide (R07268, EC 2.5.1.17). Catalysed by cob(I)alamin adenosyltransferase: BDW_05515.
